One subsystem of Path2Models BMID000000140600, a genome-scale metabolic model of Hydrogenobaculum sp. (strain Y04AAS1): 1 reaction and 1 gene.
The model assigns no subsystems; reactions are grouped by the KEGG pathway of their KEGG reaction, so a group may be only a fragment of its pathway. Arrows are two-way because the pipeline did not curate directions.

1. sedoheptulose-7-phosphate:D-glyceraldehyde-3-phosphate glycolaldehydetransferase, EC 2.2.1.-, 2.2.1.1
   sedoheptulose 7-phosphate(2-) + 1-deoxy-1-imino-D-erythrose 4-phosphate <-> 3-amino-3-deoxy-D-fructose 6-phosphate + D-ribose 5-phosphate  (intracellular)
   Genes: HY04AAS1_1311

Subsystem: Biosynthesis of ansamycins